Toluene degradation in Sulfolobus acidocaldarius Ron12/I
Subsystem of Path2Models BMID000000142769, a genome-scale metabolic model of Sulfolobus acidocaldarius Ron12/I. It holds 2 reactions and 1 gene.
The model assigns no subsystems; reactions are grouped by the KEGG pathway of their KEGG reaction, so a group may be only a fragment of its pathway. Arrows are two-way because the pipeline did not curate directions.

1. dienelactone hydrolase (MNXR58015_i), EC 3.1.1.45
   H2O + 3-Chloro-2-methyldienelactone <=> H(+) + 3-chloro-2-methyl-maleylacetate  (intracellular)
   Genes: SACRON12I_RS08210 [SacRon12I_08365]

2. dienelactone hydrolase (MNXR10797_i), EC 3.1.1.-, 3.1.1.45
   H2O + 2-chloro-5-methyl-dienelactone <=> H(+) + 2-chloro-5-methyl-maleylacetate  (intracellular)
   Genes: SACRON12I_RS08210 [SacRon12I_08365]